KBase model GCF_000009845.1: Porphyrin and chlorophyll metabolism
Organism: Onion yellows phytoplasma OY-M
17 reactions and 1 gene.
The model file names no subsystems; reactions are grouped by the subsystem or pathway that their identifiers have in BiGG, VMH, KEGG or MetaCyc, so a group may be only a fragment of its pathway.

1. L-Glutamate:tRNA(Glu) ligase (AMP-forming), EC 6.1.1.17, 6.1.1.24
   ATP + L-Glutamate + tRNA-Glu -> PPi + AMP + H+ + L-Glutamyl-tRNA-Glu  (cytosol)
   Genes: PAM_RS00855

2. 5-aminolevulinate hydro-lyase (adding 5-aminolevulinate and cyclizing; porphobilinogen-forming), EC 4.2.1.24
   2 5-Aminolevulinate -> 2 H2O + H+ + Porphobilinogen  (cytosol)

3. porphobilinogen:(4-[2-carboxyethyl]-3-[carboxymethyl]pyrrol-2-yl)methyltransferase (hydrolysing), EC 2.5.1.61, 4.3.1.8
   H2O + 4 Porphobilinogen -> 4 NH3 + Hydroxymethylbilane  (cytosol)

4. Hydroxymethylbilane hydro-lyase(cyclizing), EC 4.2.1.75
   Hydroxymethylbilane -> H2O + UroporphyrinogenIII  (cytosol)

5. S-Adenosyl-L-methionine:uroporphyrin-III C-methyltransferase, EC 2.1.1.107
   2 S-Adenosyl-L-methionine + UroporphyrinogenIII -> 2 S-Adenosyl-homocysteine + H+ + Precorrin 2  (cytosol)

6. S-Adenosyl-L-methionine:uroporphyrin-III C-methyltransferase, EC 1.3.1.76
   NAD + Precorrin 2 -> NADH + 2 H+ + Sirohydrochlorin  (cytosol)

7. S-Adenosyl-L-methionine:uroporphyrin-III C-methyltransferase, EC 4.99.1.4
   Sirohydrochlorin + Fe2+ -> 2 H+ + Siroheme  (cytosol)

8. Uroporphyrinogen-III carboxy-lyase, EC 4.1.1.37
   4 H+ + UroporphyrinogenIII -> 4 CO2 + CoproporphyrinogenIII  (cytosol)

9. Nicotinate-nucleotide:dimethylbenzimidazole phospho-D-ribosyltransferase, EC 2.4.2.21
   Nicotinate ribonucleotide + Dimethylbenzimidazole -> H+ + Niacin + alpha-Ribazole 5'-phosphate  (cytosol)

10. alpha-ribazole 5-phosphate phosphatase, EC 3.1.3.73
   H2O + alpha-Ribazole 5'-phosphate -> Phosphate + alpha-Ribazole  (cytosol)

11. Adenosylcobalamin 5'-phosphate synthase, EC 2.7.8.26
   alpha-Ribazole + Adenosylcobinamide-GDP -> H+ + GMP + Calomide  (cytosol)

12. Fe(II):oxygen oxidoreductase, EC 1.16.3.1
   2 H2O + 4 fe3 -> O2 + 4 H+ + 4 Fe2+  (cytosol)

13. protoheme ferro-lyase (protoporphyrin-forming), EC 4.99.1.1
   Protoporphyrin + Fe2+ -> Heme + 2 H+  (cytosol)

14. ATP:cobinamide Cobeta-adenosyltransferase, EC 2.5.1.17
   ATP + H+ + Cobinamide -> Triphosphate + Adenosyl cobinamide  (cytosol)

15. rxn04413, EC 2.7.1.156
   GTP + Adenosyl cobinamide -> GDP + H+ + Adenosyl cobinamide phosphate  (cytosol)

16. Adenosyl cobinamide phosphate guanyltransferase, EC 2.7.7.62
   GTP + Adenosyl cobinamide phosphate -> PPi + H+ + Adenosylcobinamide-GDP  (cytosol)

17. Protoporphyrinogen-IX:oxygen oxidoreductase, EC 1.3.3.4
   6 H2O + 2 Protoporphyrin -> 3 O2 + 2 ProtoporphyrinogenIX  (cytosol)